Cardiolipin Biosynthesis CL(18:2(9Z,12Z)/14:0/20:3(11Z,14Z,17Z)/20:3(11Z,14Z,17Z)) (PW299986)

Organism: Mus musculus
Category: Metabolic
Propagated by homology from PW218439

Description:
Cardiolipin (CL) is an important component of the inner mitochondrial membrane where it constitutes about 20% of the total lipid composition. It is essential for the optimal function of numerous enzymes that are involved in mitochondrial energy metabolism (Wikipedia). Cardiolipin biosynthesis occurs mainly in the mitochondria, but there also exists an alternative synthesis route for CDP-diacylglycerol that takes place in the endoplasmic reticulum. This second route may supplement this pathway. All membrane-localized enzymes are coloured dark green in the image. First, dihydroxyacetone phosphate (or glycerone phosphate) from glycolysis is used by the cytosolic enzyme glycerol-3-phosphate dehydrogenase [NAD(+)] to synthesize sn-glycerol 3-phosphate. Second, the mitochondrial outer membrane enzyme glycerol-3-phosphate acyltransferase esterifies an acyl-group to the sn-1 position of sn-glycerol 3-phosphate to form 1-acyl-sn-glycerol 3-phosphate (lysophosphatidic acid or LPA). Third, the enzyme 1-acyl-sn-glycerol-3-phosphate acyltransferase converts LPA into phosphatidic acid (PA or 1,2-diacyl-sn-glycerol 3-phosphate) by esterifying an acyl-group to the sn-2 position of the glycerol backbone. PA is then transferred to the inner mitochondrial membrane to continue cardiolipin synthesis. Fourth, magnesium-dependent phosphatidate cytidylyltransferase catalyzes the conversion of PA into CDP-diacylglycerol. Fifth, CDP-diacylglycerol--glycerol-3-phosphate 3-phosphatidyltransferase synthesizes phosphatidylglycerophosphate (PGP). Sixth, phosphatidylglycerophosphatase and protein-tyrosine phosphatase dephosphorylates PGP to form phosphatidylglycerol (PG). Last, cardiolipin synthase catalyzes the synthesis of cardiolipin by transferring a phosphatidyl group from a second CDP-diacylglycerol to PG. It requires a divalent metal cation cofactor.

Proteins:
Glycerol-3-phosphate dehydrogenase [NAD(+)], cytoplasmic (Gpd1, P13707); Glycerol-3-phosphate dehydrogenase [NAD(+)], cytoplasmic (Gpd1, Q5DTS5); 1-Acyl-sn-glycerol-3-phosphate acyltransferase epsilon (Agpat5, Q9D1E8); 1-acyl-sn-glycerol-3-phosphate acyltransferase epsilon (Agpat5, Q8CGN6); Phosphatidate cytidylyltransferase 2 (Cds2, Q99L43); Phosphatidate cytidylyltransferase 2 (Cds2, Q6NSU1); CDP-diacylglycerol--glycerol-3-phosphate 3-phosphatidyltransferase, mitochondrial (Pgs1, Q8BHF7); CDP-diacylglycerol--glycerol-3-phosphate 3-phosphatidyltransferase, mitochondrial (Pgs1, Q8R4R7); Phosphatidylglycerophosphatase and protein-tyrosine phosphatase 1 (Ptpmt1, Q66GT5); Phosphatidylglycerophosphatase and protein-tyrosine phosphatase 1 (Ptpmt1, Q9D622); Glycerol-3-phosphate acyltransferase; Cardiolipin synthase

Genes in the diagram:
Gpam, Crls1

Metabolites:
Coenzyme A; Cytidine monophosphate; Cytidine triphosphate; Dihydroxyacetone phosphate; Glycerol 3-phosphate; Hydrogen Ion; Linoleoyl-CoA; LysoPA(18:2(9Z,12Z)/0:0); NAD; NADH; PA(18:2(9Z,12Z)/14:0); PG(16:0/16:0); Phosphate; Pyrophosphate; Tetradecanoyl-CoA ; Water

Reactions among these elements:
1. Dihydroxyacetone phosphate + NADH => Glycerol 3-phosphate + NAD; enzyme: Glycerol-3-phosphate dehydrogenase [NAD(+)], cytoplasmic (Gpd1)
2. Linoleoyl-CoA + Glycerol 3-phosphate => Coenzyme A + LysoPA(18:2(9Z,12Z)/0:0); enzyme: Glycerol-3-phosphate acyltransferase (Gpam), glycerol-3-phosphate acyltransferase